One subsystem of Methylobacterium_sp__Leaf85_SEED_model (roschlec/phdproject), a genome-scale metabolic model of Methylobacterium sp. Leaf85: 7 reactions and 10 genes.
The model file names no subsystems; reactions are grouped by the subsystem or pathway that their identifiers have in BiGG, VMH, KEGG or MetaCyc, so a group may be only a fragment of its pathway.

1. rxn02261, EC 3.1.2.4
   CoA + 2 H+ + Hydracrylic acid <-> H2O + 3-Hydroxypropanoyl-CoA  (cytosol_0)
   Genes: fig|1736241.4.peg.4833

2. 3-Hydroxypropionyl-CoA hydro-lyase, EC 4.2.1.116, 4.2.1.17
   3-Hydroxypropanoyl-CoA <-> H2O + Acrylyl-CoA  (cytosol_0)
   Genes: (fig|1736241.4.peg.593 or fig|1736241.4.peg.2771) or fig|1736241.4.peg.3766

3. beta alanyl CoA ammonia lyase acryloyl CoA forming, EC 4.3.1.6
   beta-Alanyl-CoA <-> NH3 + Acrylyl-CoA  (cytosol_0)
   Genes: fig|1736241.4.peg.3652

4. L-Alanine:3-oxopropanoate aminotransferase, EC 2.6.1.18
   L-Alanine + 3-Oxopropanoate <-> Pyruvate + beta-Alanine  (cytosol_0)
   Genes: fig|1736241.4.peg.609 or fig|1736241.4.peg.2743

5. 3 aminopropanal NAD oxidoreductase, EC 1.2.1.-, 1.2.1.19, 1.2.1.3
   NADH + 2 H+ + beta-Alanine <-> H2O + NAD + 3-Aminopropanal  (cytosol_0)
   Genes: fig|1736241.4.peg.364

6. Pantoate beta alanine ligase AMP forming, EC 6.3.2.1
   ATP + beta-Alanine + Pantoate -> PPi + AMP + 2 H+ + PAN  (cytosol_0)
   Genes: fig|1736241.4.peg.4034

7. L aspartate 1 carboxy lyase beta alanine forming, EC 4.1.1.11, 4.1.1.15
   L-Aspartate + H+ -> CO2 + beta-Alanine  (cytosol_0)
   Genes: fig|1736241.4.peg.2701

Subsystem: beta-Alanine metabolism